One subsystem of AGORA2 Salmonella enterica subsp enterica serovar Agona str 65 H 72, a genome-scale metabolic model of Salmonella enterica subsp enterica serovar Agona str 65 H 72, version 2.01: 12 reactions and 20 genes.

reaction | equation | compartment | EC | gene rule | PMID
S-Alkyl-L-cysteine S-oxide alkyl-sulfenate-lyase | S-Alkyl-L-cysteine S-oxide <-> 2-aminoacrylic acid + Alkyl sulfenate | cytosol | - | WP_000130270.1 or SA65_RS25775 | -
thiol-containing-reductant:hydroperoxide oxidoreductase | 2 Aryl thiol + Hydroperoxide <-> H2O + alcohol + Oxidized thiol-containing reductant (R-S-S-R) | cytosol | - | WP_001068686.1 or WP_000152297.1 | -
2-mercaptoethanesulfonate,acetoacetate:NADP+ oxidoreductase | Acetoacetate + Coenzyme M + NADP+ <-> CO2 + NADPH + 2-(2-Oxopropylthio)ethanesulfonate | cytosol | - | WP_000537407.1 | -
S-Methyl-3-phospho-1-thio-D-glycerate phosphohydrolase | H2O + S-Methyl-3-phospho-1-thio-D-glycerate <-> H+ + S-Methyl-1-thio-D-glycerate + phosphate | cytosol | - | WP_000359652.1 or SA65_RS23810 | -
Sulfoacetaldehyde acetyltransferase | phosphate + Sulfoacetaldehyde -> Acetyl phosphate + H+ + Sulfite | cytosol | 2.3.3.15 | SA65_RS19475 or WP_000132749.1 | -
sulfite reductase (NADPH2) | 5 H+ + 3 NADPH + Sulfite -> 3 H2O + Hydrogen sulfide + 3 NADP+ | cytosol | 1.8.1.2 | 1265671.3.262_14.peg or 1265671.3.263_15.peg | -
Thiosulfate thiol sulfurtransferase | 2 Reduced glutathione + thiosulfate(2-) <-> Oxidized glutathione + Hydrogen sulfide + Sulfite | cytosol | - | WP_000143862.1 | -
Thiosulfate Sulfurtransferase | hydrogen cyanide + thiosulfate(2-) <-> H+ + Sulfite + thiocyanate | cytosol | 2.8.1.1 | SA65_RS13635 | -
Sulfate adenyltransferase | ATP + GTP + H2O + sulfate -> 5-adenylyl sulfate(2-) + GDP + phosphate + Diphosphate | cytosol | 2.7.7.4 | SA65_RS07080 and (SA65_RS07075 or WP_000372384.1) | -
3-Phosphoadenylylsulfate:triglucosyl-1-O-alkyl-2-O-acylglycerol 6-sulfotransferase | alpha-D-Glucosyl-1,6-alpha-D-glucosyl-1,6-alpha-D-glucosyl-1,3-1-O- alkyl-2-O-acylglycerol + Phosphoadenosine phosphosulfate <-> 6-Sulfo-alpha-D-glucosyl-1,6-alpha-D-glucosyl-1,6-alpha-D-glucosyl- 1,3-1-O-alkyl-2-O-acylglycerol + H+ + adenosine 3,5-bismonophosphate(4-) | cytosol | - | WP_000460265.1 or WP_000899638.1 | -
AMP,sulfite:thioredoxin-disulfide oxidoreductase(adenosine-5-phosphosulfate-forming) | H2O + Phosphoadenosine phosphosulfate + Reduced thioredoxin -> AMP + 2 H+ + phosphate + Sulfite + Oxidized thioredoxin | cytosol | 1.8.4.10 | unknown gene and SA65_RS08255 | -
Thioredoxin reductase (EC 1.8.1.9) | H+ + NADPH + Oxidized thioredoxin <-> NADP+ + Reduced thioredoxin | cytosol | 1.8.1.9 | SA65_RS26000 | -

Subsystem: Sulfur metabolism